A KEGG organism pathway
Organism: Bordetella bronchiseptica RB50 (Prokaryotes > Bacteria > Betaproteobacteria > Bordetella)
Derived from the reference map by orthology, which does not show that the pathway is active here.

Reactions
Anthraniloyl-CoA => 2-Methylquinolin-4-ol. Anthraniloyl-CoA + 2 Malonyl-CoA <=> 2-Methylquinolin-4-ol + 3 CO2 + 3 CoA (R12049, EC 2.3.1.-). Catalysed by acyl carrier protein: acpP (BB3755).
Phosphoenolpyruvate <=> 3-Phosphonopyruvate (R00661, EC 5.4.2.9). Catalysed by phosphoenolpyruvate phosphomutase: pepM (BB1046).

The pathway described above: Biosynthesis of various antibiotics - Bordetella bronchiseptica RB50
KEGG pathway bbr00998
Class: Metabolism > Biosynthesis of other secondary metabolites
